Methane metabolism in Salmonella enterica subsp enterica serovar Agona str 17 H 06
Subsystem of AGORA2 Salmonella enterica subsp enterica serovar Agona str 17 H 06, a genome-scale metabolic model of Salmonella enterica subsp enterica serovar Agona str 17 H 06, version 2.01. It holds 5 reactions and 6 genes.

reaction | equation | compartment | EC | gene rule | PMID
6P3HXI: 6-phospho-3-hexuloisomerase | D-arabino-6-Phospho-hex-3-ulose <-> D-Fructose 6-phosphate | cytosol | 5.3.1.27 | SA17_RS10575 or (WP_001149561.1 or SA17_RS17575) | -
FALDGAT: alpha,beta-Dihydroxyethyl-TPP:formaldehyde glycolaldehydetransferase | alpha,beta-Dihydroxyethyl-ThDP + formaldehyde <-> glycerone + H+ + Thiamine diphosphate | cytosol | - | WP_000006778.1 | -
X5PGAT: D-Xylulose-5-phosphate:formaldehyde glycolaldehydetransferase | formaldehyde + D-xylulose 5-phosphate(2-) <-> glycerone + Glyceraldehyde 3-phosphate | cytosol | - | WP_000006778.1 | -
FALDH2: formaldehyde dehydrogenase | hydroxymethylglutathione + NAD+ <-> S-formylglutathionate(1-) + H+ + NADH | cytosol | 1.1.1, 1.1.1.284 | SA17_RS19405 | -
SHMGTyOX: S-(hydroxymethyl)glutathione:NADP+ oxidoreductase | S-(hydroxymethyl)glutathione(1-) + NADP+ <-> S-formylglutathionate(1-) + H+ + NADPH | cytosol | 1.1.1.284 | WP_000646110.1 or SA17_RS19405 | -

Genes: SA17_RS10575, WP_001149561.1, SA17_RS17575, WP_000006778.1, SA17_RS19405, WP_000646110.1